GCA_000828055.2 (dienerlab/2026_strain_course): D-galactosamine and N-acetyl-D-galactosamine degradation
Organism: an organism or community that the file does not name
5 reactions and 5 genes.

1. N-Acetyl-D-glucosamine-6-phosphate amidohydrolase, EC 3.5.1.25
   H2O + N-Acetyl-D-glucosamine 6-phosphate => Acetate + D-Glucosamine phosphate  (cytosol)
   Genes: CP010523_2_3673

2. N-Acetyl-D-galactosamine 6-phosphate amidohydrolase, EC 3.5.1.25
   H2O + N-Acetyl-D-galactosamine 6-phosphate <=> Acetate + D-Galactosamine 6-phosphate  (cytosol)
   Genes: CP010523_2_3673

3. rxn11877, EC 5.3.1.-
   H2O + D-Galactosamine 6-phosphate => H+ + NH3 + D-Tagatose 6-phosphate  (cytosol)
   Genes: CP010523_2_3673

4. ATP:D-tagatose-6-phosphate 1-phosphotransferase, EC 2.7.1.11
   ATP + D-Tagatose 6-phosphate => H+ + ADP + D-Tagatose 1,6-biphosphate  (cytosol)
   Genes: CP010523_2_2014 or CP010523_2_4988

5. D-tagatose 1,6-bisphosphate D-glyceraldehyde-3-phosphate-lyase (glycerone-phosphate-forming), EC 4.1.2.40
   D-Tagatose 1,6-biphosphate <=> Glycerone-phosphate + Glyceraldehyde3-phosphate  (cytosol)
   Genes: CP010523_2_557 and CP010523_2_561